blankName (saracardoso/Metabolic_Models): Beta oxidation of unsaturated fatty acids (n-7) (peroxisomal)
Organism: Homo sapiens
8 reactions and 9 genes.

reaction | equation | compartment | EC | gene rule | PMID
MAR03356 | (13Z)-eicosenoyl-CoA + O2 → H2O2 + trans,cis-2,13-eicosadienoyl-CoA | peroxisome | 1.3.3.6 | ACOX3 or ACOX1 | - Closed in the default model.
MAR03357 | H2O + trans,cis-2,13-eicosadienoyl-CoA → 3(S)-hydroxy-13-cis-eicosenoyl-CoA | peroxisome | 4.2.1.17 | HADHA and EHHADH and ECI1 and ECI2 | - Closed in the default model.
MAR03358 | 3(S)-hydroxy-13-cis-eicosenoyl-CoA + NAD+ → 3-oxo-13-cis-eicosenoyl-CoA + H+ + NADH | peroxisome | 1.1.1.35, 1.1.1.211 | ACAA1 and EHHADH and HSD17B4 | - Closed in the default model.
MAR03359 | 3-oxo-13-cis-eicosenoyl-CoA + CoA → acetyl-CoA + cis-vaccenoyl-CoA | peroxisome | 2.3.1.16 | ACAA1 and MYO5B | - Closed in the default model.
MAR03360 | cis-vaccenoyl-CoA + O2 → H2O2 + trans,cis-octadeca-2,11-dienoyl-CoA | peroxisome | 1.3.3.6 | ACOX3 or ACOX1 | - Closed in the default model.
MAR03361 | H2O + trans,cis-octadeca-2,11-dienoyl-CoA → (S)-3-hydroxy-11-cis-octadecenoyl-CoA | peroxisome | 4.2.1.17 | HADHA and EHHADH and ECI1 and ECI2 | - Closed in the default model.
MAR03362 | (S)-3-hydroxy-11-cis-octadecenoyl-CoA + NAD+ → 3-oxo-11-cis-octadecenoyl-CoA + H+ + NADH | peroxisome | 1.1.1.35, 1.1.1.211 | ACAA1 and EHHADH and HSD17B4 | - Closed in the default model.
MAR03363 | 3-oxo-11-cis-octadecenoyl-CoA + CoA → acetyl-CoA + palmitoleoyl-CoA | peroxisome | 2.3.1.16 | ACAA1 and MYO5B | - Closed in the default model.